A KEGG organism pathway
Organism: Listeria monocytogenes 6179 (serotype 1/2a) (Prokaryotes > Bacteria > Bacilli > Listeria)
The steps and any description are KEGG's general ones. This genome's genes are matched to them by orthology.

## Reaction sequence 1
(1) Uroporphyrinogen III => Precorrin 2. 2 S-Adenosyl-L-methionine + Uroporphyrinogen III <=> 2 S-Adenosyl-L-homocysteine + Precorrin 2 (R03194, EC 2.1.1.107). Catalysed by uroporphyrinogen III methyltransferase / synthase: cobA (LM6179_01508).
(2) Precorrin 2 => Sirohydrochlorin. Precorrin 2 + NAD+ <=> Sirohydrochlorin + NADH + H+ (R03947, EC 1.3.1.76). Catalysed by precorrin-2 dehydrogenase: LM6179_01448.
(3) Sirohydrochlorin => Cobalt-sirohydrochlorin. Sirohydrochlorin + Cobalt ion <=> Cobalt-sirohydrochlorin + 2 H+ (R05807, EC 4.99.1.3). Catalysed by sirohydrochlorin cobaltochelatase: LM6179_01509.
(4) Cobalt-sirohydrochlorin => Cobalt-factor III. Cobalt-sirohydrochlorin + S-Adenosyl-L-methionine <=> Cobalt-factor III + S-Adenosyl-L-homocysteine (R05808, EC 2.1.1.151). Catalysed by precorrin-2/cobalt-factor-2 C20-methyltransferase: LM6179_01510.
(5) Cobalt-factor III => Cobalt-precorrin 4. S-Adenosyl-L-methionine + Cobalt-factor III + Reduced acceptor <=> S-Adenosyl-L-homocysteine + Cobalt-precorrin 4 + Acceptor (R11580, EC 2.1.1.272). Catalysed by precorrin-3B C17-methyltransferase / cobalt-factor III methyltransferase: cobJ (LM6179_01506).
(6) Cobalt-precorrin 4 => Cobalt-precorrin 5A. Cobalt-precorrin 4 + S-Adenosyl-L-methionine <=> Cobalt-precorrin 5A + S-Adenosyl-L-homocysteine (R05810, EC 2.1.1.271). Catalysed by precorrin-4/cobalt-precorrin-4 C11-methyltransferase: LM6179_01504.
(7) Cobalt-precorrin 5A => Cobalt-precorrin 5B. Cobalt-precorrin 5A + H2O <=> Cobalt-precorrin 5B + Acetaldehyde (R07772, EC 3.7.1.12). Catalysed by cobalt-precorrin 5A hydrolase: cbiG (LM6179_01505).
(8) Cobalt-precorrin 5B => Cobalt-precorrin 6. Cobalt-precorrin 5B + S-Adenosyl-L-methionine <=> Cobalt-precorrin 6 + S-Adenosyl-L-homocysteine (R07773, EC 2.1.1.195). Catalysed by cobalt-precorrin-5B (C1)-methyltransferase: cbiD (LM6179_01501).
(9) Cobalt-precorrin 6 => Cobalt-dihydro-precorrin 6. Cobalt-precorrin 6 + NADH + H+ <=> Cobalt-dihydro-precorrin 6 + NAD+ (R05812, EC 1.3.1.106). Catalysed by precorrin-6A/cobalt-precorrin-6A reductase: cobK (LM6179_01507).
(10) Cobalt-dihydro-precorrin 6 => Cobalt-precorrin 7. Cobalt-dihydro-precorrin 6 + S-Adenosyl-L-methionine <=> Cobalt-precorrin 7 + S-Adenosyl-L-homocysteine + CO2 (R07774, EC 2.1.1.196). Catalysed by cobalt-precorrin-6B (C15)-methyltransferase: LM6179_01503.
(11) Cobalt-precorrin 7 => Cobalt-precorrin 8. Cobalt-precorrin 7 + S-Adenosyl-L-methionine <=> Cobalt-precorrin 8 + S-Adenosyl-L-homocysteine (R07775, EC 2.1.1.289). Catalysed by cobalt-precorrin-7 (C5)-methyltransferase: LM6179_01502.
(12) Cobalt-precorrin 8 <=> Cobyrinate (R05814, EC 5.4.99.60). Catalysed by precorrin-8X/cobalt-precorrin-8 methylmutase: LM6179_01500.
(13) Cobyrinate => Cob(II)yrinate a,c diamide. Cobyrinate + 2 L-Glutamine + 2 ATP + 2 H2O <=> Cob(II)yrinate a,c diamide + 2 L-Glutamate + 2 ADP + 2 Orthophosphate (R05815, EC 6.3.5.11). Catalysed by cobyrinic acid a,c-diamide synthase: LM6179_01498.

## Reaction sequence 2
(1) Chorismate <=> Isochorismate (R01717, EC 5.4.4.2). Catalysed by menaquinone-specific isochorismate synthase: LM6179_02427.
(2) Isochorismate => 2-Succinyl-5-enolpyruvyl-6-hydroxy-3-cyclohexene-1-carboxylate. Isochorismate + 2-Oxoglutarate <=> 2-Succinyl-5-enolpyruvyl-6-hydroxy-3-cyclohexene-1-carboxylate + CO2 (R08165, EC 2.2.1.9). Catalysed by 2-succinyl-5-enolpyruvyl-6-hydroxy-3-cyclohexene-1-carboxylate synthase: menD (LM6179_02426).
(3) 2-Succinyl-5-enolpyruvyl-6-hydroxy-3-cyclohexene-1-carboxylate => (1R,6R)-6-Hydroxy-2-succinylcyclohexa-2,4-diene-1-carboxylate. 2-Succinyl-5-enolpyruvyl-6-hydroxy-3-cyclohexene-1-carboxylate <=> (1R,6R)-6-Hydroxy-2-succinylcyclohexa-2,4-diene-1-carboxylate + Pyruvate (R08166, EC 4.2.99.20). Catalysed by 2-succinyl-6-hydroxy-2,4-cyclohexadiene-1-carboxylate synthase: menH (LM6179_02425).
(4) (1R,6R)-6-Hydroxy-2-succinylcyclohexa-2,4-diene-1-carboxylate => 2-Succinylbenzoate. 2-Succinylbenzoate + H2O <=> (1R,6R)-6-Hydroxy-2-succinylcyclohexa-2,4-diene-1-carboxylate (R04031, EC 4.2.1.113). Catalysed by o-succinylbenzoate synthase: menC (LM6179_01683).
(5) 2-Succinylbenzoate => 2-Succinylbenzoyl-CoA. ATP + 2-Succinylbenzoate + CoA <=> AMP + Diphosphate + 2-Succinylbenzoyl-CoA (R04030, EC 6.2.1.26). Catalysed by o-succinylbenzoate---CoA ligase: LM6179_02423.
(6) 2-Succinylbenzoyl-CoA => 1,4-Dihydroxy-2-naphthoyl-CoA. 2-Succinylbenzoyl-CoA <=> 1,4-Dihydroxy-2-naphthoyl-CoA + H2O (R07263, EC 4.1.3.36). Catalysed by naphthoate synthase: menB (LM6179_02424).
(7) 1,4-Dihydroxy-2-naphthoyl-CoA => 1,4-Dihydroxy-2-naphthoate. 1,4-Dihydroxy-2-naphthoyl-CoA + H2O <=> 1,4-Dihydroxy-2-naphthoate + CoA (R07262, EC 3.1.2.28). Catalysed by 1,4-dihydroxy-2-naphthoyl-CoA hydrolase: menI (LM6179_01886).
(8) 1,4-Dihydroxy-2-naphthoate + all-trans-Polyprenyl diphosphate => Demethylmenaquinol. all-trans-Polyprenyl diphosphate + 1,4-Dihydroxy-2-naphthoate <=> Demethylmenaquinol + Diphosphate + CO2 (R10757, EC 2.5.1.74). Catalysed by 1,4-dihydroxy-2-naphthoate polyprenyltransferase: LM6179_02428.
(9) Demethylmenaquinol => Menaquinol. Demethylmenaquinol + S-Adenosyl-L-methionine <=> Menaquinol + S-Adenosyl-L-homocysteine (R09736, EC 2.1.1.163). Catalysed by demethylmenaquinone methyltransferase / 2-methoxy-6-polyprenyl-1,4-benzoquinol methylase: menG (LM6179_02700).

## Reaction sequence 3
(1) L-Glutamyl-tRNA(Glu) => (S)-4-Amino-5-oxopentanoate. L-Glutamyl-tRNA(Glu) + NADPH + H+ <=> (S)-4-Amino-5-oxopentanoate + tRNA(Glu) + NADP+ (R04109, EC 1.2.1.70). Catalysed by glutamyl-tRNA reductase: hemA (LM6179_02307).
(2) (S)-4-Amino-5-oxopentanoate => 5-Aminolevulinate. 5-Aminolevulinate <=> (S)-4-Amino-5-oxopentanoate (R02272, EC 5.4.3.8). Catalysed by glutamate-1-semialdehyde 2,1-aminomutase: hemL (LM6179_02303), LM6179_02441.
(3) 5-Aminolevulinate => Porphobilinogen. 2 5-Aminolevulinate <=> Porphobilinogen + 2 H2O (R00036, EC 4.2.1.24). Catalysed by porphobilinogen synthase: hemB (LM6179_02304).
(4) Porphobilinogen => Hydroxymethylbilane. 4 Porphobilinogen + H2O <=> Hydroxymethylbilane + 4 Ammonia (R00084, EC 2.5.1.61). Catalysed by hydroxymethylbilane synthase: hemC (LM6179_02306).
(5) Hydroxymethylbilane => Uroporphyrinogen III. Hydroxymethylbilane <=> Uroporphyrinogen III + H2O (R03165, EC 4.2.1.75). Catalysed by uroporphyrinogen-III synthase: LM6179_02305; uroporphyrinogen III methyltransferase / synthase: cobA.
(6) Uroporphyrinogen III => Coproporphyrinogen III. Uroporphyrinogen III <=> Coproporphyrinogen III + 4 CO2 (R03197, EC 4.1.1.37). Catalysed by uroporphyrinogen decarboxylase: hemE (LM6179_02992).
(7) Coproporphyrinogen III => Coproporphyrin III. Coproporphyrinogen III + 3 Oxygen <=> Coproporphyrin III + 3 Hydrogen peroxide (R04178, EC 1.3.3.15). Catalysed by protoporphyrinogen/coproporphyrinogen III oxidase: hemG (LM6179_01198).
(8) Coproporphyrin III => Fe-coproporphyrin III. Fe-coproporphyrin III + 2 H+ <=> Coproporphyrin III + Fe2+ (R11329, EC 4.99.1.9). Catalysed by protoporphyrin/coproporphyrin ferrochelatase: hemH (LM6179_02991).
(9) Fe-coproporphyrin III => Heme. Fe-coproporphyrin III + 2 Hydrogen peroxide <=> Heme + 2 CO2 + 4 H2O (R11522, EC 1.3.98.5). Catalysed by hydrogen peroxide-dependent heme synthase: LM6179_02888.

## Reaction sequence 4
(1) UMP <=> UDP. ATP + UMP <=> ADP + UDP (R00158, EC 2.7.4.22). Catalysed by uridylate kinase: pyrH (LM6179_02054).
(2) UDP <=> UTP. ATP + UDP <=> ADP + UTP (R00156, EC 2.7.4.6). Catalysed by nucleoside-diphosphate kinase: ndk (LM6179_02698).
(3) UTP => CTP. ATP + UTP + Ammonia <=> ADP + Orthophosphate + CTP (R00571, EC 6.3.4.2). Catalysed by CTP synthase: LM6179_01641. Alternatively: ATP + UTP + L-Glutamine + H2O <=> ADP + Orthophosphate + CTP + L-Glutamate (R00573, EC 6.3.4.2). Catalysed by CTP synthase: LM6179_01641.
(4) CTP <=> CDP. ATP + CDP <=> ADP + CTP (R00570, EC 2.7.4.6). Catalysed by nucleoside-diphosphate kinase: ndk.

## Reaction sequence 5
(1) L-Aspartate => Iminoaspartate. L-Aspartate + Oxygen <=> Iminoaspartate + Hydrogen peroxide (R00481, EC 1.4.3.16). Catalysed by L-aspartate oxidase: nadB (LM6179_02793).
(2) Iminoaspartate => Quinolinate. Quinolinate + 2 H2O + Orthophosphate <=> Iminoaspartate + Glycerone phosphate (R04292, EC 2.5.1.72). Catalysed by quinolinate synthase: nadA (LM6179_02795).
(3) Quinolinate => Nicotinate D-ribonucleotide. Nicotinate D-ribonucleotide + Diphosphate + CO2 <=> Quinolinate + 5-Phospho-alpha-D-ribose 1-diphosphate (R03348, EC 2.4.2.19). Catalysed by nicotinate-nucleotide pyrophosphorylase (carboxylating): nadC (LM6179_02794).
(4) Nicotinate D-ribonucleotide => Deamino-NAD+. ATP + Nicotinate D-ribonucleotide <=> Diphosphate + Deamino-NAD+ (R03005, EC 2.7.7.18). Catalysed by nicotinate-nucleotide adenylyltransferase: LM6179_02234.
(5) Deamino-NAD+ => NAD+. ATP + Deamino-NAD+ + Ammonia <=> AMP + Diphosphate + NAD+ (R00189, EC 6.3.1.5). Catalysed by NAD+ synthase: nadE (LM6179_01413).

## Reaction sequence 6
(1) L-Valine <=> 3-Methyl-2-oxobutanoic acid. L-Valine + 2-Oxoglutarate <=> 3-Methyl-2-oxobutanoic acid + L-Glutamate (R01214, EC 2.6.1.42). Catalysed by branched-chain amino acid aminotransferase: LM6179_01295.
(2) 3-Methyl-2-oxobutanoic acid => 2-Dehydropantoate. 5,10-Methylenetetrahydrofolate + 3-Methyl-2-oxobutanoic acid + H2O <=> Tetrahydrofolate + 2-Dehydropantoate (R01226, EC 2.1.2.11). Catalysed by 3-methyl-2-oxobutanoate hydroxymethyltransferase: panB (LM6179_02671).
(3) 2-Dehydropantoate => (R)-Pantoate. (R)-Pantoate + NADP+ <=> 2-Dehydropantoate + NADPH + H+ (R02472, EC 1.1.1.169). Catalysed by 2-dehydropantoate 2-reductase: LM6179_02817.
(4) New starting compound: L-Aspartate => beta-Alanine. L-Aspartate <=> beta-Alanine + CO2 (R00489, EC 4.1.1.11). Catalysed by aspartate 1-decarboxylase: LM6179_02669.
(5) (R)-Pantoate + beta-Alanine => Pantothenate. ATP + (R)-Pantoate + beta-Alanine <=> AMP + Diphosphate + Pantothenate (R02473, EC 6.3.2.1). Catalysed by pantoate--beta-alanine ligase: panC (LM6179_02670).

## Reaction sequence 7
(1) Pantothenate => D-4'-Phosphopantothenate. ATP + Pantothenate <=> ADP + D-4'-Phosphopantothenate (R03018, EC 2.7.1.33). Catalysed by type I pantothenate kinase: coaA (LM6179_01238); type III pantothenate kinase: LM6179_00511.
(2) D-4'-Phosphopantothenate => (R)-4'-Phosphopantothenoyl-L-cysteine. CTP + D-4'-Phosphopantothenate + L-Cysteine <=> CMP + Diphosphate + (R)-4'-Phosphopantothenoyl-L-cysteine (R04231, EC 6.3.2.5). Catalysed by phosphopantothenoylcysteine decarboxylase / phosphopantothenate---cysteine ligase: coaBC (LM6179_02595).
(3) (R)-4'-Phosphopantothenoyl-L-cysteine => Pantetheine 4'-phosphate. (R)-4'-Phosphopantothenoyl-L-cysteine <=> Pantetheine 4'-phosphate + CO2 (R03269, EC 4.1.1.36). Catalysed by phosphopantothenoylcysteine decarboxylase / phosphopantothenate---cysteine ligase: coaBC.
(4) Pantetheine 4'-phosphate => Dephospho-CoA. ATP + Pantetheine 4'-phosphate <=> Diphosphate + Dephospho-CoA (R03035, EC 2.7.7.3). Catalysed by pantetheine-phosphate adenylyltransferase: coaD (LM6179_02823).
(5) Dephospho-CoA => CoA. ATP + Dephospho-CoA <=> ADP + CoA (R00130, EC 2.7.1.24). Catalysed by dephospho-CoA kinase: coaE (LM6179_02314).

## Reaction sequence 8
(1) GTP => (8S)-3',8-Cyclo-7,8-dihydroguanosine 5'-triphosphate. GTP + S-Adenosyl-L-methionine + Reduced acceptor <=> (8S)-3',8-Cyclo-7,8-dihydroguanosine 5'-triphosphate + 5'-Deoxyadenosine + L-Methionine + Acceptor (R09394, EC 4.1.99.22). Catalysed by GTP 3',8-cyclase: moaA (LM6179_01365).
(2) (8S)-3',8-Cyclo-7,8-dihydroguanosine 5'-triphosphate => Precursor Z. (8S)-3',8-Cyclo-7,8-dihydroguanosine 5'-triphosphate + H2O <=> Precursor Z + Diphosphate (R11372, EC 4.6.1.17). Catalysed by cyclic pyranopterin monophosphate synthase: moaC (LM6179_01364).
(3) Precursor Z => Molybdopterin. Precursor Z + 2 Thiocarboxy-[sulfur-carrier protein] <=> Molybdopterin + 2 Sulfur-carrier protein (R09395, EC 2.8.1.12). Catalysed by molybdopterin synthase catalytic subunit: LM6179_01362.
(4) Molybdopterin => Adenylated molybdopterin. ATP + Molybdopterin <=> Diphosphate + Adenylated molybdopterin (R09726, EC 2.7.7.75). Catalysed by molybdopterin adenylyltransferase: LM6179_01366.
(5) Adenylated molybdopterin => Molybdoenzyme molybdenum cofactor. Adenylated molybdopterin + Molybdate <=> Molybdoenzyme molybdenum cofactor + AMP + H2O (R09735, EC 2.10.1.1). Catalysed by molybdopterin molybdotransferase: LM6179_01360.

## Reaction sequence 9
(1) IMP => N6-(1,2-Dicarboxyethyl)-AMP. GTP + IMP + L-Aspartate <=> GDP + Orthophosphate + N6-(1,2-Dicarboxyethyl)-AMP (R01135, EC 6.3.4.4). Catalysed by adenylosuccinate synthase: LM6179_00334.
(2) N6-(1,2-Dicarboxyethyl)-AMP => AMP. N6-(1,2-Dicarboxyethyl)-AMP <=> Fumarate + AMP (R01083, EC 4.3.2.2). Catalysed by adenylosuccinate lyase: purB (LM6179_02534).
(3) AMP => ADP. ATP + AMP <=> 2 ADP (R00127, EC 2.7.4.3). Catalysed by adenylate kinase: LM6179_00022.
(4) ADP => ATP. ATP + NDP <=> ADP + Nucleoside triphosphate (R00331, EC 2.7.4.6). Catalysed by nucleoside-diphosphate kinase: ndk.

## Reaction sequence 10
(1) Tetrahydrofolate => 5,10-Methylenetetrahydrofolate. 5,10-Methylenetetrahydrofolate + Glycine + H2O <=> Tetrahydrofolate + L-Serine (R00945, EC 2.1.2.1). Catalysed by glycine hydroxymethyltransferase: LM6179_01664.
(2) 5,10-Methylenetetrahydrofolate <=> 5,10-Methenyltetrahydrofolate. 5,10-Methylenetetrahydrofolate + NADP+ <=> 5,10-Methenyltetrahydrofolate + NADPH (R01220, EC 1.5.1.5). Catalysed by methylenetetrahydrofolate dehydrogenase (NADP+) / methenyltetrahydrofolate cyclohydrolase: folD (LM6179_02103).
(3) 5,10-Methenyltetrahydrofolate <=> 10-Formyltetrahydrofolate. 5,10-Methenyltetrahydrofolate + H2O <=> 10-Formyltetrahydrofolate + H+ (R01655, EC 3.5.4.9). Catalysed by methylenetetrahydrofolate dehydrogenase (NADP+) / methenyltetrahydrofolate cyclohydrolase: folD.
(4) 10-Formyltetrahydrofolate => Tetrahydrofolate. Tetrahydrofolate + Formate + ATP <=> ADP + Orthophosphate + 10-Formyltetrahydrofolate (R00943, EC 6.3.4.3). Catalysed by formate--tetrahydrofolate ligase: LM6179_02646.

## Reaction sequence 11
(1) L-Glutamate => L-Glutamyl-tRNA(Glu). tRNA(Glu) + L-Glutamate + ATP <=> L-Glutamyl-tRNA(Glu) + Diphosphate + AMP (R05578, EC 6.1.1.24). Catalysed by nondiscriminating glutamyl-tRNA synthetase: gltX (LM6179_00534).
(2) L-Glutamyl-tRNA(Glu) => (S)-4-Amino-5-oxopentanoate. Reaction R04109 (hemA), as in step 1 of reaction sequence 3.
(3) (S)-4-Amino-5-oxopentanoate => 5-Aminolevulinate. Reaction R02272 (hemL, LM6179_02441), as in step 2 of reaction sequence 3.
(4) 5-Aminolevulinate => Porphobilinogen. Reaction R00036 (hemB), as in step 3 of reaction sequence 3.
(5) Porphobilinogen => Hydroxymethylbilane. Reaction R00084 (hemC), as in step 4 of reaction sequence 3.
(6) Hydroxymethylbilane => Uroporphyrinogen III. Reaction R03165 (LM6179_02305, cobA), as in step 5 of reaction sequence 3.
(7) Uroporphyrinogen III => Coproporphyrinogen III. Reaction R03197 (hemE), as in step 6 of reaction sequence 3.
(8) Coproporphyrinogen III => Protoporphyrinogen IX. Coproporphyrinogen III + 2 S-Adenosyl-L-methionine <=> Protoporphyrinogen IX + 2 CO2 + 2 L-Methionine + 2 5'-Deoxyadenosine (R06895, EC 1.3.98.3). Catalysed by oxygen-independent coproporphyrinogen III oxidase: hemW (LM6179_02222).
(9) Protoporphyrinogen IX => Protoporphyrin. Protoporphyrinogen IX + 3 Oxygen <=> Protoporphyrin + 3 Hydrogen peroxide (R03222, EC 1.3.3.4). Catalysed by protoporphyrinogen/coproporphyrinogen III oxidase: hemG.
(10) Protoporphyrin => Heme. Protoporphyrin + Fe2+ <=> Heme + 2 H+ (R00310, EC 4.98.1.1). Catalysed by protoporphyrin/coproporphyrin ferrochelatase: hemH.

## Reaction sequence 12 (genes listed for only part of it)
(1) Cob(II)yrinate a,c diamide => Adenosyl cobyrinate a,c diamide. 2 ATP + 2 Cob(II)yrinate a,c diamide + [Reduced NADPH---hemoprotein reductase] <=> 2 Triphosphate + 2 Adenosyl cobyrinate a,c diamide + [Oxidized NADPH---hemoprotein reductase] (R12184, EC 2.5.1.17). Catalysed by cob(I)alamin adenosyltransferase: LM6179_01516.
(2) Adenosyl cobyrinate a,c diamide => Adenosyl cobyrinate hexaamide. Adenosyl cobyrinate a,c diamide + 4 L-Glutamine + 4 ATP + 4 H2O <=> Adenosyl cobyrinate hexaamide + 4 L-Glutamate + 4 Orthophosphate + 4 ADP (R05225, EC 6.3.5.10). Catalysed by adenosylcobyric acid synthase: LM6179_01515.
(3) Adenosyl cobyrinate hexaamide => Adenosyl cobinamide. ATP + Adenosyl cobyrinate hexaamide + (R)-1-Aminopropan-2-ol <=> ADP + Orthophosphate + Adenosyl cobinamide (R07302, EC 6.3.1.10). Catalysed by adenosylcobinamide-phosphate synthase: cbiB (LM6179_01499).
(4) Adenosyl cobinamide => Adenosyl cobinamide phosphate. Adenosyl cobinamide + ATP <=> Adenosyl cobinamide phosphate + ADP (R05221, EC 2.7.1.156). Catalysed by adenosylcobinamide kinase / adenosylcobinamide-phosphate guanylyltransferase: cobU (LM6179_01454). Alternatively: Adenosyl cobinamide + GTP <=> Adenosyl cobinamide phosphate + GDP (R06558, EC 2.7.1.156). Catalysed by adenosylcobinamide kinase / adenosylcobinamide-phosphate guanylyltransferase: cobU.
  Alternative to steps 3-4: Adenosyl cobyrinate hexaamide => Adenosyl cobinamide phosphate. Adenosyl cobyrinate hexaamide + D-1-Aminopropan-2-ol O-phosphate + ATP <=> Adenosyl cobinamide phosphate + ADP + Orthophosphate (R06529, EC 6.3.1.10). Catalysed by adenosylcobinamide-phosphate synthase: cbiB.
(5) Adenosyl cobinamide phosphate => Adenosine-GDP-cobinamide. Adenosyl cobinamide phosphate + GTP <=> Adenosine-GDP-cobinamide + Diphosphate (R05222, EC 2.7.7.62). Catalysed by adenosylcobinamide kinase / adenosylcobinamide-phosphate guanylyltransferase: cobU.
(6) New starting compound: Dimethylbenzimidazole => N1-(5-Phospho-alpha-D-ribosyl)-5,6-dimethylbenzimidazole. Reaction R04148. No gene is listed for this step.
(7) N1-(5-Phospho-alpha-D-ribosyl)-5,6-dimethylbenzimidazole => alpha-Ribazole. N1-(5-Phospho-alpha-D-ribosyl)-5,6-dimethylbenzimidazole + H2O <=> alpha-Ribazole + Orthophosphate (R04594, EC 3.1.3.73). Catalysed by alpha-ribazole phosphatase: cobC (LM6179_01456).
(8) Adenosine-GDP-cobinamide + alpha-Ribazole => Cobamide coenzyme. Cobamide coenzyme + GMP <=> Adenosine-GDP-cobinamide + alpha-Ribazole (R05223, EC 2.7.8.26). Catalysed by adenosylcobinamide-GDP ribazoletransferase: cobS (LM6179_01455).

## Reaction sequence 13 (genes listed for only part of it)
(1) Malonyl-[acyl-carrier protein] => Malonyl-[acp] methyl ester. Reaction R09543. No gene is listed for this step.
(2) Malonyl-[acp] methyl ester => 3-Ketoglutaryl-[acp] methyl ester. Malonyl-[acp] methyl ester + Malonyl-[acyl-carrier protein] <=> 3-Ketoglutaryl-[acp] methyl ester + CO2 + Acyl-carrier protein (R10115, EC 2.3.1.179). Catalysed by 3-oxoacyl-[acyl-carrier-protein] synthase II: fabF (LM6179_02980).
(3) 3-Ketoglutaryl-[acp] methyl ester => 3-Hydroxyglutaryl-[acp] methyl ester. 3-Ketoglutaryl-[acp] methyl ester + NADPH + H+ <=> 3-Hydroxyglutaryl-[acp] methyl ester + NADP+ (R10116, EC 1.1.1.100). Catalysed by 3-oxoacyl-[acyl-carrier protein] reductase: LM6179_00235, LM6179_02138, fabG (LM6179_02577).
(4) 3-Hydroxyglutaryl-[acp] methyl ester => Enoylglutaryl-[acp] methyl ester. 3-Hydroxyglutaryl-[acp] methyl ester <=> Enoylglutaryl-[acp] methyl ester + H2O (R10117, EC 4.2.1.59). Catalysed by 3-hydroxyacyl-[acyl-carrier-protein] dehydratase: fabZ (LM6179_01679).
(5) Enoylglutaryl-[acp] methyl ester => Glutaryl-[acp] methyl ester. Enoylglutaryl-[acp] methyl ester + NADPH + H+ <=> Glutaryl-[acp] methyl ester + NADP+ (R10118, EC 1.3.1.10). Catalysed by enoyl-[acyl-carrier protein] reductase I: fabI (LM6179_01286).
(6) Glutaryl-[acp] methyl ester => 3-Ketopimeloyl-[acp] methyl ester. Glutaryl-[acp] methyl ester + Malonyl-[acyl-carrier protein] <=> 3-Ketopimeloyl-[acp] methyl ester + CO2 + Acyl-carrier protein (R10119, EC 2.3.1.179). Catalysed by 3-oxoacyl-[acyl-carrier-protein] synthase II: fabF.
(7) 3-Ketopimeloyl-[acp] methyl ester => 3-Hydroxypimeloyl-[acp] methyl ester. 3-Ketopimeloyl-[acp] methyl ester + NADPH + H+ <=> 3-Hydroxypimeloyl-[acp] methyl ester + NADP+ (R10120, EC 1.1.1.100). Catalysed by 3-oxoacyl-[acyl-carrier protein] reductase: LM6179_00235, LM6179_02138, fabG.
(8) 3-Hydroxypimeloyl-[acp] methyl ester => Enoylpimeloyl-[acp] methyl ester. 3-Hydroxypimeloyl-[acp] methyl ester <=> Enoylpimeloyl-[acp] methyl ester + H2O (R10121, EC 4.2.1.59). Catalysed by 3-hydroxyacyl-[acyl-carrier-protein] dehydratase: fabZ.
(9) Enoylpimeloyl-[acp] methyl ester => Pimeloyl-[acyl-carrier protein] methyl ester. Enoylpimeloyl-[acp] methyl ester + NADPH + H+ <=> Pimeloyl-[acyl-carrier protein] methyl ester + NADP+ (R10122, EC 1.3.1.10). Catalysed by enoyl-[acyl-carrier protein] reductase I: fabI.
(10) Pimeloyl-[acyl-carrier protein] methyl ester => Pimeloyl-[acyl-carrier protein]. Reaction R09725. No gene is listed for this step.

## Reaction sequence 14 (genes listed for only part of it)
(1) Uroporphyrinogen III => Precorrin 2. Reaction R03194 (cobA), as in step 1 of reaction sequence 1.
(2) Precorrin 2 => Precorrin 3A. S-Adenosyl-L-methionine + Precorrin 2 <=> S-Adenosyl-L-homocysteine + Precorrin 3A + H+ (R03948, EC 2.1.1.130). Catalysed by precorrin-2/cobalt-factor-2 C20-methyltransferase: LM6179_01510.
(3) Precorrin 3A => Precorrin 3B. Reaction R05217. No gene is listed for this step.
(4) Precorrin 3B => Precorrin 4. S-Adenosyl-L-methionine + Precorrin 3B <=> S-Adenosyl-L-homocysteine + Precorrin 4 (R05180, EC 2.1.1.131). Catalysed by precorrin-3B C17-methyltransferase / cobalt-factor III methyltransferase: cobJ.
(5) Precorrin 4 => Precorrin 5. S-Adenosyl-L-methionine + Precorrin 4 <=> S-Adenosyl-L-homocysteine + Precorrin 5 (R05181, EC 2.1.1.133). Catalysed by precorrin-4/cobalt-precorrin-4 C11-methyltransferase: LM6179_01504.
(6) Precorrin 5 => Precorrin 6X. Reaction R05219. No gene is listed for this step.
(7) Precorrin 6X => Precorrin 6Y. Precorrin 6Y + NADP+ <=> Precorrin 6X + NADPH + H+ (R05150, EC 1.3.1.54). Catalysed by precorrin-6A/cobalt-precorrin-6A reductase: cobK.
(8) Precorrin 6Y => Precorrin 8X. Reaction R05149. No gene is listed for this step.
(9) Precorrin 8X <=> Hydrogenobyrinate (R05177, EC 5.4.99.61). Catalysed by precorrin-8X/cobalt-precorrin-8 methylmutase: LM6179_01500.
(10) Hydrogenobyrinate => Hydrogenobyrinate a,c diamide. Hydrogenobyrinate + 2 L-Glutamine + 2 ATP + 2 H2O <=> Hydrogenobyrinate a,c diamide + 2 Orthophosphate + 2 L-Glutamate + 2 ADP (R05224, EC 6.3.5.9). Catalysed by cobyrinic acid a,c-diamide synthase: LM6179_01498.
(11) Hydrogenobyrinate a,c diamide => Cob(II)yrinate a,c diamide. Reaction R05227. No gene is listed for this step.

## Reaction sequence 15
(1) L-Glutamine => Carbamoyl phosphate. 2 ATP + L-Glutamine + HCO3- + H2O <=> 2 ADP + Orthophosphate + L-Glutamate + Carbamoyl phosphate (R00575, EC 6.3.5.5). Catalysed by carbamoyl-phosphate synthase large subunit: carB (LM6179_02605); carbamoyl-phosphate synthase small subunit: LM6179_02606.
(2) Carbamoyl phosphate => N-Carbamoyl-L-aspartate. Carbamoyl phosphate + L-Aspartate <=> Orthophosphate + N-Carbamoyl-L-aspartate (R01397, EC 2.1.3.2). Catalysed by aspartate carbamoyltransferase catalytic subunit: LM6179_02608.
(3) N-Carbamoyl-L-aspartate => (S)-Dihydroorotate. (S)-Dihydroorotate + H2O <=> N-Carbamoyl-L-aspartate (R01993, EC 3.5.2.3). Catalysed by dihydroorotase: LM6179_02607.
(4) (S)-Dihydroorotate => Orotate. (S)-Dihydroorotate + NAD+ <=> Orotate + H+ + NADH (R01869, EC 1.3.1.14). Catalysed by dihydroorotate dehydrogenase electron transfer subunit: LM6179_02604; dihydroorotate dehydrogenase (NAD+) catalytic subunit: LM6179_02603.
(5) Orotate + 5-Phospho-alpha-D-ribose 1-diphosphate => Orotidine 5'-phosphate. Orotidine 5'-phosphate + Diphosphate <=> Orotate + 5-Phospho-alpha-D-ribose 1-diphosphate (R01870, EC 2.4.2.10). Catalysed by orotate phosphoribosyltransferase: pyrE (LM6179_02601).
(6) Orotidine 5'-phosphate => UMP. Orotidine 5'-phosphate <=> UMP + CO2 (R00965, EC 4.1.1.23). Catalysed by orotidine-5'-phosphate decarboxylase: pyrF (LM6179_02602).

## Reaction sequence 16
(1) L-Glutamate => gamma-L-Glutamyl-L-cysteine. ATP + L-Glutamate + L-Cysteine <=> ADP + Orthophosphate + gamma-L-Glutamyl-L-cysteine (R00894, EC 6.3.2.2). Catalysed by glutamate---cysteine ligase: gshAB (LM6179_00192).
(2) gamma-L-Glutamyl-L-cysteine => Glutathione. ATP + gamma-L-Glutamyl-L-cysteine + Glycine <=> ADP + Orthophosphate + Glutathione (R00497, EC 6.3.2.3). Catalysed by glutamate---cysteine ligase / glutathione synthase: gshAB.

## Further reactions
  5-Amino-6-(5'-phospho-D-ribitylamino)uracil => 5-Amino-6-(1-D-ribitylamino)uracil. 5-Amino-6-(5'-phospho-D-ribitylamino)uracil + H2O <=> 5-Amino-6-(1-D-ribitylamino)uracil + Orthophosphate (R07280, EC 3.1.3.104). Catalysed by 5-amino-6-(5-phospho-D-ribitylamino)uracil phosphatase: LM6179_03043.
  Riboflavin => FMN. ATP + Riboflavin <=> ADP + FMN (R00549, EC 2.7.1.26). Catalysed by riboflavin kinase / FMN adenylyltransferase: LM6179_02070.
  FMN => FAD. ATP + FMN <=> Diphosphate + FAD (R00161, EC 2.7.7.2). Catalysed by riboflavin kinase / FMN adenylyltransferase: LM6179_02070.
  Adenylyl-[sulfur-carrier protein] => Thiocarboxy-[sulfur-carrier protein]. [Enzyme]-S-sulfanylcysteine + Adenylyl-[sulfur-carrier protein] + Reduced acceptor <=> AMP + Thiocarboxy-[sulfur-carrier protein] + [Enzyme]-cysteine + Acceptor (R07461, EC 2.8.1.4). Catalysed by tRNA uracil 4-sulfurtransferase: thiI (LM6179_02343).
  4-Amino-2-methyl-5-(phosphooxymethyl)pyrimidine => 4-Amino-5-hydroxymethyl-2-methylpyrimidine diphosphate. ATP + 4-Amino-2-methyl-5-(phosphooxymethyl)pyrimidine <=> ADP + 4-Amino-5-hydroxymethyl-2-methylpyrimidine diphosphate (R04509, EC 2.7.4.7). Catalysed by hydroxymethylpyrimidine/phosphomethylpyrimidine kinase: thiD (LM6179_00616).
  4-Amino-5-hydroxymethyl-2-methylpyrimidine diphosphate + 2-(2-Carboxy-4-methylthiazol-5-yl)ethyl phosphate => Thiamin monophosphate. 4-Amino-5-hydroxymethyl-2-methylpyrimidine diphosphate + 2-(2-Carboxy-4-methylthiazol-5-yl)ethyl phosphate <=> Thiamin monophosphate + Diphosphate + CO2 (R10712, EC 2.5.1.3). Catalysed by thiamine-phosphate pyrophosphorylase: thiE (LM6179_00617).
  2-Methoxy-6-all-trans-polyprenyl-1,4-benzoquinol => 5-Methoxy-2-methyl-3-(all-trans-polyprenyl)benzene-1,4-diol. S-Adenosyl-L-methionine + 2-Methoxy-6-all-trans-polyprenyl-1,4-benzoquinol <=> S-Adenosyl-L-homocysteine + 5-Methoxy-2-methyl-3-(all-trans-polyprenyl)benzene-1,4-diol (R09737, EC 2.1.1.201). Catalysed by demethylmenaquinone methyltransferase / 2-methoxy-6-polyprenyl-1,4-benzoquinol methylase: menG.
  D-Fructose 6-phosphate => D-Mannose 6-phosphate. D-Mannose 6-phosphate <=> D-Fructose 6-phosphate (R00772, EC 5.3.1.8). Catalysed by mannose-6-phosphate isomerase: manA (LM6179_02885).
  7,8-Dihydroneopterin => 6-(Hydroxymethyl)-7,8-dihydropterin. 7,8-Dihydroneopterin <=> Glycolaldehyde + 6-(Hydroxymethyl)-7,8-dihydropterin (R03504, EC 4.1.2.25). Catalysed by 7,8-dihydroneopterin aldolase/epimerase/oxygenase: folB (LM6179_00517).
  6-(Hydroxymethyl)-7,8-dihydropterin => Dihydropteroate. 6-(Hydroxymethyl)-7,8-dihydropterin + 4-Aminobenzoate <=> Dihydropteroate + H2O (R03066, EC 2.5.1.15). Catalysed by dihydropteroate synthase: folP (LM6179_00516).
  6-Hydroxymethyl-7,8-dihydropterin diphosphate => Dihydropteroate. 6-Hydroxymethyl-7,8-dihydropterin diphosphate + 4-Aminobenzoate <=> Diphosphate + Dihydropteroate (R03067, EC 2.5.1.15). Catalysed by dihydropteroate synthase: folP.
  Dihydropteroate => Dihydrofolate. ATP + Dihydropteroate + L-Glutamate <=> ADP + Orthophosphate + Dihydrofolate (R02237, EC 6.3.2.12, 6.3.2.17). Catalysed by dihydrofolate synthase / folylpolyglutamate synthase: LM6179_02301.
  Dihydrofolate <=> Tetrahydrofolate. Tetrahydrofolate + NAD+ <=> Dihydrofolate + NADH + H+ (R00936, EC 1.5.1.3). Catalysed by dihydrofolate reductase: LM6179_02643.
  Dihydrofolate <=> Tetrahydrofolate. Tetrahydrofolate + NADP+ <=> Dihydrofolate + NADPH + H+ (R00939, EC 1.5.1.3). Catalysed by dihydrofolate reductase: LM6179_02643.
  D-Glucose 1-phosphate => UDP-glucose. UTP + D-Glucose 1-phosphate <=> Diphosphate + UDP-glucose (R00289, EC 2.7.7.9). Catalysed by UTP--glucose-1-phosphate uridylyltransferase: galU (LM6179_01398).
  2-Oxo-3-hydroxy-4-phosphobutanoate <=> O-Phospho-4-hydroxy-L-threonine. O-Phospho-4-hydroxy-L-threonine + 2-Oxoglutarate <=> 2-Oxo-3-hydroxy-4-phosphobutanoate + L-Glutamate (R05085, EC 2.6.1.52). Catalysed by phosphoserine aminotransferase: serC (LM6179_00245).
  Thiamine => Thiamin diphosphate. ATP + Thiamine <=> AMP + Thiamin diphosphate (R00619, EC 2.7.6.2). Catalysed by thiamine pyrophosphokinase: LM6179_02587.
  D-Ribose 5-phosphate + D-Glyceraldehyde 3-phosphate + L-Glutamine => Pyridoxal phosphate. D-Ribose 5-phosphate + D-Glyceraldehyde 3-phosphate + L-Glutamine <=> Pyridoxal phosphate + L-Glutamate + 3 H2O + Orthophosphate (R10089, EC 4.3.3.6). Catalysed by pyridoxal 5'-phosphate synthase pdxS subunit: pdxS (LM6179_02872); pyridoxal 5'-phosphate synthase pdxT subunit: pdxT (LM6179_02873).
  Chorismate => 4-Amino-4-deoxychorismate. Chorismate + L-Glutamine <=> 4-Amino-4-deoxychorismate + L-Glutamate (R01716, EC 2.6.1.85). Catalysed by para-aminobenzoate synthetase / 4-amino-4-deoxychorismate lyase: pabB (LM6179_00164).
  4-Amino-4-deoxychorismate => 4-Aminobenzoate. 4-Amino-4-deoxychorismate <=> 4-Aminobenzoate + Pyruvate (R05553, EC 4.1.3.38). Catalysed by para-aminobenzoate synthetase / 4-amino-4-deoxychorismate lyase: pabB.
  Phylloquinone => Phylloquinol. Phylloquinone + NADH + H+ <=> Phylloquinol + NAD+ (R03816, EC 1.6.5.2). Catalysed by NAD(P)H dehydrogenase (quinone): LM6179_02558; NAD(P)H dehydrogenase (quinone): LM6179_00741.
  Heme => Heme O. Heme + H2O + trans,trans-Farnesyl diphosphate <=> Heme O + Diphosphate (R07411, EC 2.5.1.141). Catalysed by heme o synthase: cyoE (LM6179_02828).
  GTP => 7,8-Dihydroneopterin 3'-triphosphate. GTP + H2O <=> 7,8-Dihydroneopterin 3'-triphosphate + Formate (R00424, EC 3.5.4.16). Catalysed by GTP cyclohydrolase IA: folE (LM6179_02702).
  4-Methyl-5-(2-phosphooxyethyl)thiazole + 4-Amino-5-hydroxymethyl-2-methylpyrimidine diphosphate => Thiamin monophosphate. 4-Amino-5-hydroxymethyl-2-methylpyrimidine diphosphate + 4-Methyl-5-(2-phosphooxyethyl)thiazole <=> Diphosphate + Thiamin monophosphate (R03223, EC 2.5.1.3). Catalysed by thiamine-phosphate pyrophosphorylase: thiE.
  Menaquinone => Menaquinol. Menaquinone + H+ + NADH <=> Menaquinol + NAD+ (R02964, EC 1.6.5.2). Catalysed by NAD(P)H dehydrogenase (quinone): LM6179_02558; NAD(P)H dehydrogenase (quinone): LM6179_00741.
  NAD+ => NADP+. ATP + NAD+ <=> ADP + NADP+ (R00104, EC 2.7.1.23). Catalysed by NAD+ kinase: LM6179_01284, LM6179_02337.
  Dihydrofolate <=> Folate. Dihydrofolate + NAD+ <=> Folate + NADH + H+ (R02235, EC 1.5.1.3). Catalysed by dihydrofolate reductase: LM6179_02643.
  Folate => Tetrahydrofolate. Tetrahydrofolate + 2 NAD+ <=> Folate + 2 NADH + 2 H+ (R00937, EC 1.5.1.3). Catalysed by dihydrofolate reductase: LM6179_02643.
  Tetrahydrofolate <=> THF-L-glutamate. ATP + Tetrahydrofolate + L-Glutamate <=> ADP + Orthophosphate + THF-L-glutamate (R00942, EC 6.3.2.17). Catalysed by dihydrofolate synthase / folylpolyglutamate synthase: LM6179_02301.
  Folate => Tetrahydrofolate. Tetrahydrofolate + 2 NADP+ <=> Folate + 2 NADPH + 2 H+ (R00940, EC 1.5.1.3). Catalysed by dihydrofolate reductase: LM6179_02643.
  Dihydrofolate <=> Folate. Dihydrofolate + NADP+ <=> Folate + NADPH + H+ (R02236, EC 1.5.1.3). Catalysed by dihydrofolate reductase: LM6179_02643.
  Thiamine => 5-(2-Hydroxyethyl)-4-methylthiazole + 4-Amino-5-hydroxymethyl-2-methylpyrimidine. Thiamine + H2O <=> 4-Amino-5-hydroxymethyl-2-methylpyrimidine + 5-(2-Hydroxyethyl)-4-methylthiazole + H+ (R02133, EC 3.5.99.2). Catalysed by thiaminase (transcriptional activator TenA): tenA (LM6179_00614).
  4-Amino-5-hydroxymethyl-2-methylpyrimidine => 4-Amino-2-methyl-5-(phosphooxymethyl)pyrimidine. ATP + 4-Amino-5-hydroxymethyl-2-methylpyrimidine <=> ADP + 4-Amino-2-methyl-5-(phosphooxymethyl)pyrimidine (R03471, EC 2.7.1.49). Catalysed by hydroxymethylpyrimidine/phosphomethylpyrimidine kinase: thiD.
  5-(2-Hydroxyethyl)-4-methylthiazole => 4-Methyl-5-(2-phosphooxyethyl)thiazole. ATP + 5-(2-Hydroxyethyl)-4-methylthiazole <=> ADP + 4-Methyl-5-(2-phosphooxyethyl)thiazole (R04448, EC 2.7.1.50). Catalysed by hydroxyethylthiazole kinase: thiM (LM6179_00615).
  Enzyme N6-(dihydrolipoyl)lysine <=> Enzyme N6-(lipoyl)lysine. Enzyme N6-(dihydrolipoyl)lysine + NAD+ <=> Enzyme N6-(lipoyl)lysine + NADH + H+ (R07618, EC 1.8.1.4). Catalysed by dihydrolipoyl dehydrogenase: lpdA (LM6179_01374), lpdA (LM6179_02114).
  Pyridoxal <=> Pyridoxal phosphate. ATP + Pyridoxal <=> ADP + Pyridoxal phosphate (R00174, EC 2.7.1.35). Catalysed by pyridoxine kinase: pdxK (LM6179_00973).
  L-Methionine => S-Adenosyl-L-methionine. Orthophosphate + Diphosphate + S-Adenosyl-L-methionine <=> ATP + L-Methionine + H2O (R00177, EC 2.5.1.6). Catalysed by S-adenosylmethionine synthetase: metK (LM6179_02415).
  Nicotinamide => Nicotinate. Nicotinamide + H2O <=> Nicotinate + Ammonia (R01268, EC 3.5.1.19). Catalysed by nicotinamidase/pyrazinamidase: LM6179_01628.
  Nicotinate => Nicotinate D-ribonucleotide. Nicotinate D-ribonucleotide + Diphosphate + ADP + Orthophosphate <=> Nicotinate + 5-Phospho-alpha-D-ribose 1-diphosphate + ATP + H2O + H+ (R01724, EC 6.3.4.21). Catalysed by nicotinate phosphoribosyltransferase: LM6179_01412.
  Cob(I)alamin => Cobamide coenzyme. ATP + Cob(I)alamin <=> Triphosphate + Cobamide coenzyme (R01492, EC 2.5.1.154, 2.5.1.17). Catalysed by cob(I)alamin adenosyltransferase: LM6179_01516; ethanolamine utilization cobalamin adenosyltransferase: LM6179_01488.
  Pyridoxine <=> Pyridoxine phosphate. ATP + Pyridoxine <=> ADP + Pyridoxine phosphate (R01909, EC 2.7.1.35). Catalysed by pyridoxine kinase: pdxK.
  L-Cysteine => [Enzyme]-S-sulfanylcysteine. [Enzyme]-cysteine + L-Cysteine <=> [Enzyme]-S-sulfanylcysteine + L-Alanine (R07460, EC 2.8.1.7). Catalysed by cysteine desulfurase: LM6179_02259, LM6179_02344, LM6179_02792.
  Octanoic acid => [Lipoyl-carrier protein E2]-N6-octanoyl-L-lysine. ATP + Octanoic acid + Lipoyl-carrier protein E2 <=> [Lipoyl-carrier protein E2]-N6-octanoyl-L-lysine + AMP + Diphosphate (R12429, EC 6.3.1.20). Catalysed by lipoate---protein ligase: lplA2 (LM6179_01076), lplA1 (LM6179_01246).
  7,8-Dihydrobiopterin => Tetrahydrobiopterin. Tetrahydrobiopterin + NADP+ <=> 7,8-Dihydrobiopterin + NADPH + H+ (R11765, EC 1.5.1.3). Catalysed by dihydrofolate reductase: LM6179_02643.
  THF-polyglutamate <=> THF-polyglutamate. ATP + THF-polyglutamate(n) + L-Glutamate <=> ADP + Orthophosphate + THF-polyglutamate(n+1) (R04241, EC 6.3.2.17). Catalysed by dihydrofolate synthase / folylpolyglutamate synthase: LM6179_02301.

## Other genes on the map
  folK (LM6179_00518): 2-amino-4-hydroxy-6-hydroxymethyldihydropteridine diphosphokinase [K00950; EC 2.7.6.3]

This pathway is Biosynthesis of cofactors - Listeria monocytogenes 6179 (serotype 1/2a).
KEGG pathway lmoq01240
Class: Pathway map

## Modules complete in this genome
  Adenine ribonucleotide biosynthesis, IMP => ADP,ATP (M00049)
  Pyrimidine ribonucleotide biosynthesis, UMP => UDP/UTP,CDP/CTP (M00052)
  C1-unit interconversion, prokaryotes (M00140)
  NAD biosynthesis, aspartate => quinolinate => NAD (M00115)
  Menaquinone biosynthesis, chorismate (+ polyprenyl-PP) => menaquinol (M00116)
  Pantothenate biosynthesis, valine/L-aspartate => pantothenate (M00119)
  Coenzyme A biosynthesis, pantothenate => CoA (M00120)
  Molybdenum cofactor biosynthesis, GTP => molybdenum cofactor (M00880)
  Heme biosynthesis, bacteria, glutamyl-tRNA => coproporphyrin III => heme (M00926)
  Pyridoxal phosphate biosynthesis, R5P + glyceraldehyde-3P + glutamine => pyridoxal-P (M00916)
  Cobalamin biosynthesis, anaerobic, uroporphyrinogen III => sirohydrochlorin => cobyrinate a,c-diamide (M00924)
